A KEGG organism pathway
Organism: Drosophila grimshawi (Eukaryotes > Animals > Insects > Diptera) (part 7 of 9)
Genes are placed on KEGG's reference pathway by orthology. The organism may not use every step.

Further reactions:
Riboflavin <=> FMN. FMN + H2O <=> Riboflavin + Orthophosphate (R00548, EC 3.1.3.2). Catalysed by low molecular weight phosphotyrosine protein phosphatase: Argp, 6569897, 6569898; lysosomal acid phosphatase: Acph-1 (6567582), 6568630.
Thiamin diphosphate <=> Thiamin monophosphate. Thiamin diphosphate + H2O <=> Thiamin monophosphate + Orthophosphate (R00615, EC 3.6.1.15). Catalysed by nucleoside-triphosphatase: 6558835.
Thiamin diphosphate <=> Thiamin triphosphate. Thiamin diphosphate + ADP <=> Thiamin triphosphate + AMP (R11319, EC 2.7.4.3). Catalysed by adenylate kinase: Ak1, Ak2.
1-Phosphatidyl-D-myo-inositol <=> Inositol 1-phosphate. 1-Phosphatidyl-D-myo-inositol + H2O <=> Inositol 1-phosphate + 1,2-Diacyl-sn-glycerol (R03332, EC 3.1.4.11). Catalysed by phosphatidylinositol phospholipase C, gamma-1: sl; phosphatidylinositol phospholipase C, beta: Plc21C, norpA.
Inositol 1-phosphate <=> myo-Inositol. Inositol 1-phosphate + H2O <=> myo-Inositol + Orthophosphate (R01185, EC 3.1.3.25). Catalysed by myo-inositol-1(or 4)-monophosphatase: 6556427, 6556912, 6557012, 6557038, 6558319, 6571306.
myo-Inositol + CDP-diacylglycerol <=> 1-Phosphatidyl-D-myo-inositol. CDP-diacylglycerol + myo-Inositol <=> CMP + 1-Phosphatidyl-D-myo-inositol (R01802, EC 2.7.8.11). Catalysed by CDP-diacylglycerol--inositol 3-phosphatidyltransferase: Pis (6569366).
1-Phosphatidyl-D-myo-inositol <=> 1-Phosphatidyl-1D-myo-inositol 3-phosphate. ATP + 1-Phosphatidyl-D-myo-inositol <=> ADP + 1-Phosphatidyl-1D-myo-inositol 3-phosphate (R03362, EC 2.7.1.137, 2.7.1.154). Catalysed by phosphatidylinositol 3-kinase: Pi3K59F (6560703); phosphatidylinositol-4-phosphate 3-kinase: Pi3K68D (6558387).
1-Phosphatidyl-D-myo-inositol <=> 1-Phosphatidyl-1D-myo-inositol 3-phosphate. 1-Phosphatidyl-1D-myo-inositol 3-phosphate + H2O <=> 1-Phosphatidyl-D-myo-inositol + Orthophosphate (R03363, EC 3.1.3.67). Catalysed by phosphatidylinositol-3,4,5-trisphosphate 3-phosphatase and dual-specificity protein phosphatase PTEN: Pten (6567003).
1-Phosphatidyl-D-myo-inositol <=> 1-Phosphatidyl-1D-myo-inositol 4-phosphate. 1-Phosphatidyl-1D-myo-inositol 4-phosphate + H2O <=> 1-Phosphatidyl-D-myo-inositol + Orthophosphate (R11680, EC 3.1.3.-). Catalysed by phosphatidylinositol 4-phosphatase: Sac1 (6556679); phosphatidylinositol 4-phosphatase: sp3 (6568331).
1-Phosphatidyl-1D-myo-inositol 4-phosphate <=> 1-Phosphatidyl-D-myo-inositol 4,5-bisphosphate. 1-Phosphatidyl-D-myo-inositol 4,5-bisphosphate + H2O <=> 1-Phosphatidyl-1D-myo-inositol 4-phosphate + Orthophosphate (R04404, EC 3.1.3.36). Catalysed by inositol polyphosphate 5-phosphatase INPP5B/F: Ocrl (116805572); inositol polyphosphate 5-phosphatase INPP5E: INPP5E (116806469); synaptojanin: Synj (116804979).
1-Phosphatidyl-1D-myo-inositol 4-phosphate <=> 1-Phosphatidyl-1D-myo-inositol 3,4-bisphosphate. ATP + 1-Phosphatidyl-1D-myo-inositol 4-phosphate <=> ADP + 1-Phosphatidyl-1D-myo-inositol 3,4-bisphosphate (R05795, EC 2.7.1.154). Catalysed by phosphatidylinositol-4-phosphate 3-kinase: Pi3K68D.
1-Phosphatidyl-1D-myo-inositol 3,4-bisphosphate <=> 1-Phosphatidyl-1D-myo-inositol 3-phosphate. 1-Phosphatidyl-1D-myo-inositol 3,4-bisphosphate + H2O <=> 1-Phosphatidyl-1D-myo-inositol 3-phosphate + Orthophosphate (R07299, EC 3.1.3.66). Catalysed by inositol polyphosphate-4-phosphatase: 6565334.
(GlcN)1 (Ino(acyl)-P)1 (Man)3 (EtN)1 (P)1 <=> (GlcN)1 (Ino(acyl)-P)1 (Man)4 (EtN)1 (P)1. Dolichyl phosphate D-mannose + G00149 <=> Dolichyl phosphate + G00140 (R07129, EC 2.4.1.-). Catalysed by GPI mannosyltransferase 4: PIG-Z (6561195).
(GlcN)1 (Ino(acyl)-P)1 (Man)4 (EtN)1 (P)1 <=> (GlcN)1 (Ino(acyl)-P)1 (Man)4 (EtN)2 (P)2. Phosphatidylethanolamine + G00140 <=> 1,2-Diacyl-sn-glycerol + G00141 (R05923, EC 2.7.-.-). Catalysed by GPI ethanolamine phosphate transferase 2/3 subunit F: PIG-F; GPI ethanolamine phosphate transferase 3 subunit O: PIG-O.
(GlcN)1 (Ino(acyl)-P)1 (Man)4 (EtN)2 (P)2 <=> (GlcN)1 (Ino(acyl)-P)1 (Man)4 (EtN)3 (P)3. Phosphatidylethanolamine + G00141 <=> 1,2-Diacyl-sn-glycerol + G00151 (R05924, EC 2.7.-.-). Catalysed by GPI ethanolamine phosphate transferase 2/3 subunit F: PIG-F; ethanolamine phosphate transferase 2 subunit G: PIG-G.
2-Polyprenyl-6-methoxyphenol <=> 2-Polyprenyl-6-methoxy-1,4-benzoquinone. 2-Polyprenyl-6-methoxyphenol + Oxygen <=> 2-Polyprenyl-6-methoxy-1,4-benzoquinone + H2O (R08773, EC 1.14.13.-). Catalysed by 4-hydroxy-3-polyprenylbenzoate 5-hydroxylase / 2-methoxy-6-polyprenylphenol 4-hydroxylase: Coq6.
2-Polyprenyl-6-methoxy-1,4-benzoquinone <=> 2-Polyprenyl-3-methyl-6-methoxy-1,4-benzoquinone. 2-Polyprenyl-6-methoxy-1,4-benzoquinone + S-Adenosyl-L-methionine <=> 2-Polyprenyl-3-methyl-6-methoxy-1,4-benzoquinone + S-Adenosyl-L-homocysteine (R08774). Catalysed by 2-methoxy-6-polyprenyl-1,4-benzoquinol methylase: Coq5.
2-Polyprenyl-3-methyl-6-methoxy-1,4-benzoquinone <=> 2-Polyprenyl-3-methyl-5-hydroxy-6-methoxy-1,4-benzoquinone. 2-Polyprenyl-3-methyl-6-methoxy-1,4-benzoquinone + Reduced acceptor + Oxygen <=> 2-Polyprenyl-3-methyl-5-hydroxy-6-methoxy-1,4-benzoquinone + Acceptor + H2O (R08775, EC 1.14.13.-). Catalysed by 3-demethoxyubiquinol 3-hydroxylase: Coq7.
L-Homocysteine <=> L-Methionine. S-Methyl-L-methionine + L-Homocysteine <=> 2 L-Methionine (R11063, EC 2.1.1.10). Catalysed by homocysteine S-methyltransferase: 6561867, 6561868.
Sucrose <=> D-Glucose + D-Fructose. Sucrose + H2O <=> D-Fructose + D-Glucose (R00801, EC 3.2.1.10, 3.2.1.20). Catalysed by oligo-1,6-glucosidase: 6567032; alpha-glucosidase: 6559349, 6560189, 6560349, 6560350, 6560363, 6563758, 6566664, 6566696.
alpha,alpha-Trehalose <=> D-Glucose. alpha,alpha-Trehalose + H2O <=> 2 D-Glucose (R00010, EC 3.2.1.28). Catalysed by alpha,alpha-trehalase: 6560004, 6560959.
UDP-glucose <=> alpha,alpha'-Trehalose 6-phosphate. UDP-glucose + alpha-D-Glucose 6-phosphate <=> UDP + alpha,alpha'-Trehalose 6-phosphate (R02737, EC 2.4.1.15). Catalysed by trehalose 6-phosphate synthase/phosphatase: Tps1 (6566742).
alpha,alpha'-Trehalose 6-phosphate <=> alpha,alpha-Trehalose. alpha,alpha'-Trehalose 6-phosphate + H2O <=> alpha,alpha-Trehalose + Orthophosphate (R02778, EC 3.1.3.12). Catalysed by trehalose 6-phosphate phosphatase: 6567187; trehalose 6-phosphate synthase/phosphatase: Tps1.
UDP-glucuronate <=> D-Glucuronate. UDP-glucuronate + H2O <=> UDP + D-Glucuronate (R08615, EC 2.4.1.17). Catalysed by glucuronosyltransferase: Ugt49C1, 122322373, Ugt316A1, 6559521, 6559522, Ugt317A1, 6561445, Ugt36F1, Ugt37B1, Ugt37C2, Ugt37E1, Ugt37D1, Ugt301D1, Ugt307A1, Ugt35C1, Ugt303A1, Ugt304A1, Ugt35A1, 6564336, Ugt36A1, Ugt49B2.
D-Glucuronolactone <=> D-Glucarate. D-Glucuronolactone + NAD+ + 2 H2O <=> D-Glucarate + NADH + H+ (R02957, EC 1.2.1.3). Catalysed by aldehyde dehydrogenase (NAD+): 6564138, 6566642, Aldh; aldehyde dehydrogenase family 7 member A1: Aldh7A1.
L-Arabitol <=> L-Arabinose. L-Arabitol + NAD+ <=> L-Arabinose + NADH + H+ (R01758, EC 1.1.1.21). Catalysed by aldehyde reductase: 6556641, Akr1B (6557866), 6557871, 6557875, 6559822.
L-Arabitol <=> L-Arabinose. L-Arabitol + NADP+ <=> L-Arabinose + NADPH + H+ (R01759, EC 1.1.1.21). Catalysed by aldehyde reductase: 6556641, Akr1B, 6557871, 6557875, 6559822.
(GlcNAc)3 (Man)3 (Asn)1 <=> (GlcNAc)3 (LFuc)1 (Man)3 (Asn)1. GDP-L-fucose + G00014 <=> GDP + G10770 (R09319, EC 2.4.1.68). Catalysed by glycoprotein 6-alpha-L-fucosyltransferase: FucT6.
(Gal)1 (GlcNAc)3 (LFuc)1 (Man)3 (Asn)1 <=> (Gal)1 (GlcNAc)2 (LFuc)1 (Man)3 (Asn)1. G13057 + H2O <=> N-Acetyl-D-glucosamine + G13058 (R09323, EC 3.2.1.52). Catalysed by hexosaminidase: 6568255.
(Gal)1 (GlcNAc)2 (LFuc)1 (Man)3 (Asn)1 <=> (Gal)1 (GlcNAc)2 (LFuc)2 (Man)3 (Asn)1. GDP-L-fucose + G13058 <=> GDP + G13059 (R09324, EC 2.4.1.-). Catalysed by alpha-1,3-fucosyltransferase: 6565206.
(GlcNAc)3 (LFuc)1 (Man)3 (Asn)1 <=> (GlcNAc)3 (LFuc)2 (Man)3. GDP-L-fucose + G10770 <=> GDP + G05477 (R11318, EC 2.4.1.214). Catalysed by glycoprotein 3-alpha-L-fucosyltransferase: FucTA (6557543).
(GlcNAc)3 (LFuc)2 (Man)3 <=> (GlcNAc)2 (LFuc)2 (Man)3 (Asn)1. G05477 + H2O <=> G10920 + N-Acetyl-D-glucosamine (R11317, EC 3.2.1.52). Catalysed by beta-hexosaminidase Fdl: 6559494.
(GlcNAc)4 (Man)3 (Xyl)1 (Asn)1 <=> (GlcNAc)4 (LFuc)1 (Man)3 (Xyl)1 (Asn)1. GDP-L-fucose + G00179 <=> GDP + G13056 (R09318, EC 2.4.1.214). Catalysed by glycoprotein 3-alpha-L-fucosyltransferase: FucTA.
Indole-3-acetaldehyde <=> Indole-3-acetate. Indole-3-acetaldehyde + NAD+ + H2O <=> Indole-3-acetate + NADH + H+ (R02678, EC 1.2.1.3). Catalysed by aldehyde dehydrogenase (NAD+): 6564138, 6566642, Aldh; aldehyde dehydrogenase family 7 member A1: Aldh7A1.
3,4-Dihydroxy-L-phenylalanine <=> 3,4-Dihydroxyphenylacetaldehyde. 3,4-Dihydroxy-L-phenylalanine + Oxygen + H2O <=> 3,4-Dihydroxyphenylacetaldehyde + CO2 + Ammonia + Hydrogen peroxide (R11916, EC 4.1.1.107). Catalysed by 3,4-dihydroxyphenylacetaldehyde synthase: amd (6566401).
3,4-Dihydroxyphenylacetaldehyde <=> 3,4-Dihydroxyphenylacetate. 3,4-Dihydroxyphenylacetaldehyde + NAD+ + H2O <=> 3,4-Dihydroxyphenylacetate + NADH + H+ (R03300, EC 1.2.1.5). Catalysed by aldehyde dehydrogenase (NAD(P)+): Aldh-III.
3,4-Dihydroxyphenylacetaldehyde <=> 3,4-Dihydroxyphenylacetate. 3,4-Dihydroxyphenylacetaldehyde + NADP+ + H2O <=> 3,4-Dihydroxyphenylacetate + NADPH + H+ (R03302, EC 1.2.1.5). Catalysed by aldehyde dehydrogenase (NAD(P)+): Aldh-III.
Formylanthranilate <=> Anthranilate. Formylanthranilate + H2O <=> Formate + Anthranilate (R00988, EC 3.5.1.9). Catalysed by arylformamidase: 6566540.
L-Kynurenine <=> 4-(2-Aminophenyl)-2,4-dioxobutanoate. L-Kynurenine + 2-Oxoglutarate <=> 4-(2-Aminophenyl)-2,4-dioxobutanoate + L-Glutamate (R01956, EC 2.6.1.7). Catalysed by kynurenine---oxoglutarate transaminase / cysteine-S-conjugate beta-lyase / glutamine---phenylpyruvate transaminase: Kyat.
3-Hydroxyanthranilate <=> Cinnavalininate. 2 3-Hydroxyanthranilate + 4 Oxygen <=> Cinnavalininate + 2 Superoxide + 2 Hydrogen peroxide + 2 H+ (R02670, EC 1.11.1.6). Catalysed by catalase: 6558086, 6566549.
Nicotinate D-ribonucleotide <=> Nicotinate. Nicotinate D-ribonucleotide + Diphosphate + ADP + Orthophosphate <=> Nicotinate + 5-Phospho-alpha-D-ribose 1-diphosphate + ATP + H2O + H+ (R01724, EC 6.3.4.21). Catalysed by nicotinate phosphoribosyltransferase: Naprt (6562441).
Nicotinate D-ribonucleotide <=> Nicotinate D-ribonucleoside. Nicotinate D-ribonucleotide + H2O <=> Nicotinate D-ribonucleoside + Orthophosphate (R03346, EC 3.1.3.5). Catalysed by 5'-nucleotidase: 6559575, Nt5b, 6569297; 5'-nucleotidase: 122322443, 6560310, 6560728, 6560856, 6560857.
Nicotinate D-ribonucleoside <=> Nicotinate. Nicotinate D-ribonucleoside + Orthophosphate <=> Nicotinate + alpha-D-Ribose 1-phosphate + H+ (R02295, EC 2.4.2.1). Catalysed by purine-nucleoside phosphorylase: 6556749, 6561292.
NAD+ <=> NADP+. ATP + NAD+ <=> ADP + NADP+ (R00104, EC 2.7.1.23). Catalysed by NAD+ kinase: Nadk2 (6560574), Nadk1a (6568912), Nadk1b (6568951).
NAD+ <=> Nicotinamide. NAD+ + Histone N6-acetyl-L-lysine + H2O <=> Nicotinamide + Histone-L-lysine + O-Acetyl-ADP-ribose + H+ (R10633, EC 2.3.1.286). Catalysed by NAD-dependent protein deacetylase sirtuin 1: Sirt1 (6561480); NAD-dependent protein deacetylase sirtuin 2: Sirt2 (6569702); NAD-dependent protein deacetylase/lipoamidase sirtuin 4: Sirt4 (6564696); NAD-dependent protein deacetylase sirtuin 6: Sirt6 (6566565); NAD-dependent protein deacetylase sirtuin 7: Sirt7 (6564287).
NAD+ <=> Nicotinamide. NAD+ + Protein N6-acetyl-L-lysine + H2O <=> Nicotinamide + Protein lysine + O-Acetyl-ADP-ribose + H+ (R10634, EC 2.3.1.286). Catalysed by NAD-dependent protein deacetylase sirtuin 1: Sirt1; NAD-dependent protein deacetylase sirtuin 2: Sirt2; NAD-dependent protein deacetylase/lipoamidase sirtuin 4: Sirt4; NAD-dependent protein deacetylase sirtuin 6: Sirt6; NAD-dependent protein deacetylase sirtuin 7: Sirt7.
dGDP <=> dGTP. dGTP + Pyruvate <=> dGDP + Phosphoenolpyruvate (R01858, EC 2.7.1.40). Catalysed by pyruvate kinase: 6557621, 6557662, 6564317, 6568115, 6568116.
dGDP <=> dGMP. ATP + dGMP <=> ADP + dGDP (R02090, EC 2.7.4.8). Catalysed by guanylate kinase: 6558797.
dCDP <=> dCMP. ATP + dCMP <=> ADP + dCDP (R01665, EC 2.7.4.14). Catalysed by UMP-CMP kinase: Dak1.
Links Enzyme N6-(lipoyl)lysine + 4-Methyl-2-oxopentanoate and [Dihydrolipoyllysine-residue (2-methylpropanoyl)transferase] S-(3-methylbutanoyl)dihydrolipoyllysine. 4-Methyl-2-oxopentanoate + Enzyme N6-(lipoyl)lysine <=> [Dihydrolipoyllysine-residue (2-methylpropanoyl)transferase] S-(3-methylbutanoyl)dihydrolipoyllysine + CO2 (R01702, EC 1.2.4.4). Catalysed by 2-oxoisovalerate dehydrogenase E1 component subunit alpha: BckdhA; 2-oxoisovalerate dehydrogenase E1 component subunit beta: BckdhB.
L-Arginine <=> N(omega)-Hydroxyarginine. L-Arginine + Oxygen + NADPH + H+ <=> N(omega)-Hydroxyarginine + NADP+ + H2O (R00558, EC 1.14.13.39). Catalysed by nitric-oxide synthase, brain: Nos (6566802).
N(omega)-Hydroxyarginine <=> Nitric oxide. NADPH + 2 N(omega)-Hydroxyarginine + 2 Oxygen + H+ <=> NADP+ + 2 Nitric oxide + 2 L-Citrulline + 2 H2O (R00111, EC 1.14.13.39). Catalysed by nitric-oxide synthase, brain: Nos.
4-Aminobutanoate <=> Homocarnosine. Homocarnosine + H2O <=> 4-Aminobutanoate + L-Histidine (R01992, EC 3.4.13.18). Catalysed by cytosolic nonspecific dipeptidase: 122322429, Cndp2, 6562652.
D-Arginine <=> 5-Guanidino-2-oxopentanoate. D-Arginine + H2O + Oxygen <=> 5-Guanidino-2-oxopentanoate + Ammonia + Hydrogen peroxide (R02923, EC 1.4.3.3). Catalysed by D-amino-acid oxidase: Daao2.
L-Citrulline <=> L-Arginine. 2 L-Arginine + 4 Oxygen + 3 NADPH + 3 H+ <=> 2 Nitric oxide + 2 L-Citrulline + 3 NADP+ + 4 H2O (R00557, EC 1.14.13.39). Catalysed by nitric-oxide synthase, brain: Nos.
Pyridoxal phosphate <=> Pyridoxamine phosphate. Pyridoxamine phosphate + H2O + Oxygen <=> Pyridoxal phosphate + Ammonia + Hydrogen peroxide (R00277, EC 1.4.3.5). Catalysed by pyridoxamine 5'-phosphate oxidase: sgll, 6563273.
Pyridoxamine phosphate <=> Pyridoxamine. ATP + Pyridoxamine <=> ADP + Pyridoxamine phosphate (R02493, EC 2.7.1.35). Catalysed by pyridoxine kinase: 6557236.
Pyridoxamine phosphate <=> Pyridoxamine. Pyridoxamine + Orthophosphate <=> Pyridoxamine phosphate + H2O (R02494, EC 3.1.3.74). Catalysed by pyridoxal phosphate phosphatase PHOSPHO2: 6566053, 6566055.
D-Glucono-1,5-lactone <=> D-Glucose. D-Glucose + Quinone <=> D-Glucono-1,5-lactone + Hydroquinone (R00305, EC 1.1.5.9). Catalysed by glucose 1-dehydrogenase (FAD, quinone): Gld (6563431), 6565255.
Tryptamine <=> Indole-3-acetaldehyde. Tryptamine + H2O + Oxygen <=> Indole-3-acetaldehyde + Ammonia + Hydrogen peroxide (R02173, EC 1.4.3.4). Catalysed by monoamine oxidase: shps.
Androstenedione <=> 5alpha-Androstane-3,17-dione. 5alpha-Androstane-3,17-dione + NADP+ <=> Androstenedione + NADPH + H+ (R10242, EC 1.3.1.22). Catalysed by 3-oxo-5-alpha-steroid 4-dehydrogenase 3 / polyprenol reductase: 6562746.
Androsterone <=> Androsterone glucuronide. Androsterone + UDP-glucuronate <=> Androsterone glucuronide + UDP (R02478, EC 2.4.1.17). Catalysed by glucuronosyltransferase: Ugt49C1, 122322373, Ugt316A1, 6559521, 6559522, Ugt317A1, 6561445, Ugt36F1, Ugt37B1, Ugt37C2, Ugt37E1, Ugt37D1, Ugt301D1, Ugt307A1, Ugt35C1, Ugt303A1, Ugt304A1, Ugt35A1, 6564336, Ugt36A1, Ugt49B2.
Estrone <=> Estradiol-17beta. Estradiol-17beta + NAD+ <=> Estrone + NADH + H+ (R02352, EC 1.1.1.62). Catalysed by 17beta-estradiol 17-dehydrogenase / very-long-chain 3-oxoacyl-CoA reductase: spidey (6565541); 17beta-estradiol 17-dehydrogenase / 3alpha(17beta)-hydroxysteroid dehydrogenase (NAD+) / 3-oxoacyl-[acyl-carrier protein] reductase alpha subunit: 6565118.
Testosterone <=> Androstenediol. Testosterone + H+ + NADH <=> Androstenediol + NAD+ (R02499, EC 1.1.1.145, 5.3.3.1). Catalysed by 3beta-hydroxy-Delta5-steroid dehydrogenase / steroid Delta-isomerase: 6558385.
Estriol <=> 16alpha-Hydroxyestrone. Estriol + NAD+ <=> 16alpha-Hydroxyestrone + NADH + H+ (R04681, EC 1.1.1.62). Catalysed by 17beta-estradiol 17-dehydrogenase / very-long-chain 3-oxoacyl-CoA reductase: spidey; 17beta-estradiol 17-dehydrogenase / 3alpha(17beta)-hydroxysteroid dehydrogenase (NAD+) / 3-oxoacyl-[acyl-carrier protein] reductase alpha subunit: 6565118.
Estriol <=> 16alpha-Hydroxyestrone. Estriol + NADP+ <=> 16alpha-Hydroxyestrone + NADPH + H+ (R04682, EC 1.1.1.62). Catalysed by 17beta-estradiol 17-dehydrogenase / very-long-chain 3-oxoacyl-CoA reductase: spidey; 17beta-estradiol 17-dehydrogenase / 3alpha(17beta)-hydroxysteroid dehydrogenase (NAD+) / 3-oxoacyl-[acyl-carrier protein] reductase alpha subunit: 6565118.
Estrone <=> Estradiol-17beta. Estradiol-17beta + NADP+ <=> Estrone + NADPH + H+ (R02353, EC 1.1.1.62). Catalysed by 17beta-estradiol 17-dehydrogenase / very-long-chain 3-oxoacyl-CoA reductase: spidey; 17beta-estradiol 17-dehydrogenase / 3alpha(17beta)-hydroxysteroid dehydrogenase (NAD+) / 3-oxoacyl-[acyl-carrier protein] reductase alpha subunit: 6565118.
Thymidine <=> dTMP. ATP + Thymidine <=> ADP + dTMP (R01567, EC 2.7.1.145). Catalysed by deoxynucleoside kinase: 6568426.
Thymidine <=> dTMP. dTMP + H2O <=> Thymidine + Orthophosphate (R01569, EC 3.1.3.5, 3.1.3.89). Catalysed by 5'-nucleotidase: 6559575, Nt5b, 6569297; 5'-deoxynucleotidase: 6567124; 5'-nucleotidase: 122322443, 6560310, 6560728, 6560856, 6560857.
Biotin <=> Biotinyl-5'-AMP. ATP + Biotin <=> Diphosphate + Biotinyl-5'-AMP (R01074, EC 6.3.4.10, 6.3.4.11, 6.3.4.15, 6.3.4.9). Catalysed by biotin---protein ligase: Hcs (6563879).
Biotinyl-5'-AMP <=> Holo-[carboxylase]. Biotinyl-5'-AMP + Apo-[carboxylase] <=> AMP + Holo-[carboxylase] (R05145, EC 6.3.4.10, 6.3.4.11, 6.3.4.15, 6.3.4.9). Catalysed by biotin---protein ligase: Hcs.
HCO3- <=> CO2. HCO3- + H+ <=> CO2 + H2O (R10092, EC 4.2.1.1). Catalysed by carbonic anhydrase: 122322703, CAH2 (6558997), CAH15 (6560671), CAH1 (6561652), 6563225, 6563227, 6563228, 6563684, CAH6 (6564069), CAH9 (6564095), CAH3 (6566227), CAH8 (6568101), CAH7 (6569616), CAH13 (6570551), 6571332; carbonic anhydrase: CAHbeta (6563344).
Starch <=> Dextrin. Starch <=> Dextrin + Maltose (R02112, EC 3.2.1.1). Catalysed by alpha-amylase: 6569117.
Maltodextrin <=> Maltose. Maltodextrin + H2O <=> Maltose (R11262, EC 3.2.1.1). Catalysed by alpha-amylase: 6569117.
Maltose <=> D-Glucose. Maltose + H2O <=> 2 D-Glucose (R00028, EC 3.2.1.20). Catalysed by alpha-glucosidase: 6559349, 6560189, 6560349, 6560350, 6560363, 6563758, 6566664, 6566696.
S-Adenosyl-L-homocysteine <=> S-Adenosyl-L-methionine. S-Adenosyl-L-methionine + Glycine <=> S-Adenosyl-L-homocysteine + Sarcosine (R00367, EC 2.1.1.20). Catalysed by glycine N-methyltransferase: 6567519.
6-Pyruvoyltetrahydropterin <=> 6-Lactoyl-5,6,7,8-tetrahydropterin. 6-Lactoyl-5,6,7,8-tetrahydropterin + NADP+ <=> 6-Pyruvoyltetrahydropterin + NADPH + H+ (R04285, EC 1.1.1.21). Catalysed by aldehyde reductase: 6556641, Akr1B, 6557871, 6557875, 6559822.
6-Lactoyl-5,6,7,8-tetrahydropterin <=> Tetrahydrobiopterin. Tetrahydrobiopterin + NADP+ <=> 6-Lactoyl-5,6,7,8-tetrahydropterin + NADPH + H+ (R01813, EC 1.1.1.153). Catalysed by sepiapterin reductase: 122322457, 6565283, Sptr, 6570910.
Tetrahydrobiopterin <=> Dihydrobiopterin. Dihydrobiopterin + NADH + H+ <=> Tetrahydrobiopterin + NAD+ (R01793, EC 1.5.1.34). Catalysed by dihydropteridine reductase: Dhpr (6558372).
7,8-Dihydrobiopterin <=> Sepiapterin. 7,8-Dihydrobiopterin + NADP+ <=> Sepiapterin + NADPH + H+ (R02975, EC 1.1.1.153). Catalysed by sepiapterin reductase: 122322457, 6565283, Sptr, 6570910.
Tetrahydrobiopterin <=> Dihydrobiopterin. Dihydrobiopterin + NADPH + H+ <=> Tetrahydrobiopterin + NADP+ (R01794, EC 1.5.1.34). Catalysed by dihydropteridine reductase: Dhpr.
Tetrahydrobiopterin <=> 4a-Hydroxytetrahydrobiopterin. L-Phenylalanine + Tetrahydrobiopterin + Oxygen <=> L-Tyrosine + 4a-Hydroxytetrahydrobiopterin (R07211, EC 1.14.16.1). Catalysed by phenylalanine-4-hydroxylase: 6556478.
4a-Hydroxytetrahydrobiopterin <=> Dihydrobiopterin. 4a-Hydroxytetrahydrobiopterin <=> Dihydrobiopterin + H2O (R04734, EC 4.2.1.96). Catalysed by 4a-hydroxytetrahydrobiopterin dehydratase: Pcd (6569627).
Tetrahydrobiopterin <=> 4a-Hydroxytetrahydrobiopterin. L-Tyrosine + Tetrahydrobiopterin + Oxygen <=> 3,4-Dihydroxy-L-phenylalanine + 4a-Hydroxytetrahydrobiopterin (R07212, EC 1.14.16.2). Catalysed by tyrosine 3-monooxygenase: ple.
Tetrahydrobiopterin <=> 4a-Hydroxytetrahydrobiopterin. L-Tryptophan + Tetrahydrobiopterin + Oxygen <=> 5-Hydroxy-L-tryptophan + 4a-Hydroxytetrahydrobiopterin (R07213, EC 1.14.16.4). Catalysed by tryptophan 5-monooxygenase: Trhn.
Tetrahydrobiopterin <=> 6-(1'-Hydroxy-2'-oxopropyl)-tetrahydropterin. Tetrahydrobiopterin + NADP+ <=> 6-(1'-Hydroxy-2'-oxopropyl)-tetrahydropterin + NADPH + H+ (R11764, EC 1.1.1.21). Catalysed by aldehyde reductase: 6556641, Akr1B, 6557871, 6557875, 6559822.
6-(1'-Hydroxy-2'-oxopropyl)-tetrahydropterin <=> 6-Pyruvoyltetrahydropterin. 6-(1'-Hydroxy-2'-oxopropyl)-tetrahydropterin + NADP+ <=> 6-Pyruvoyltetrahydropterin + NADPH + H+ (R11763, EC 1.1.1.153). Catalysed by sepiapterin reductase: 122322457, 6565283, Sptr, 6570910.
Tetrahydrobiopterin <=> 7,8-Dihydrobiopterin. Tetrahydrobiopterin + NADP+ <=> 7,8-Dihydrobiopterin + NADPH + H+ (R11765, EC 1.5.1.3). Catalysed by dihydrofolate reductase: Dhfr.
Tyramine <=> 4-Hydroxyphenylacetaldehyde. Tyramine + H2O + Oxygen <=> 4-Hydroxyphenylacetaldehyde + Ammonia + Hydrogen peroxide (R02382, EC 1.4.3.4). Catalysed by monoamine oxidase: shps.
Very-long-chain acyl-CoA <=> Very-long-chain trans-2,3-dehydroacyl-CoA. Very-long-chain acyl-CoA + NADP+ <=> Very-long-chain trans-2,3-dehydroacyl-CoA + NADPH + H+ (R10828, EC 1.3.1.93). Catalysed by very-long-chain enoyl-CoA reductase: Sc2 (6558720).
Sphinganine <=> Sphinganine 1-phosphate. ATP + Sphinganine <=> ADP + Sphinganine 1-phosphate (R02976, EC 2.7.1.91). Catalysed by sphingosine kinase: Sk2, Sk1.
Sphinganine 1-phosphate <=> Ethanolamine phosphate. Sphinganine 1-phosphate <=> Ethanolamine phosphate + Hexadecanal (R02464, EC 4.1.2.27). Catalysed by sphinganine-1-phosphate aldolase: Sply.
Ethanolamine phosphate <=> Acetaldehyde. Ethanolamine phosphate + H2O <=> Acetaldehyde + Ammonia + Orthophosphate (R00748, EC 4.2.3.2). Catalysed by ethanolamine-phosphate phospho-lyase: 6569305.
Sphinganine <=> Dihydroceramide. Dihydroceramide + H2O <=> Fatty acid + Sphinganine (R06518, EC 3.5.1.23). Catalysed by neutral ceramidase: CDase.
Sphinganine <=> Sphinganine 1-phosphate. Sphinganine 1-phosphate + H2O <=> Sphinganine + Orthophosphate (R06520, EC 3.1.3.4). Catalysed by phospholipid phosphatase: 6556442, 6558042, 6558092, 6558633, 6558945, 6561146, 6561179.
Phytosphingosine <=> Phytoceramide. Phytoceramide + H2O <=> Fatty acid + Phytosphingosine (R06528, EC 3.5.1.23). Catalysed by neutral ceramidase: CDase.
N-Acylsphingosine <=> Ceramide 1-phosphate. ATP + N-Acylsphingosine <=> ADP + Ceramide 1-phosphate (R01495, EC 2.7.1.138). Catalysed by ceramide kinase: 6567751.
N-Acylsphingosine <=> Sphingosine. Acyl-CoA + Sphingosine <=> CoA + N-Acylsphingosine (R01496, EC 2.3.1.291). Catalysed by sphingoid base N-palmitoyltransferase: 6565933.
Sphingosine <=> Sphingosine 1-phosphate. Sphingosine 1-phosphate + H2O <=> Sphingosine + Orthophosphate (R06521, EC 3.1.3.4). Catalysed by phospholipid phosphatase: 6556442, 6558042, 6558092, 6558633, 6558945, 6561146, 6561179.
N-Acylsphingosine <=> Glucosylceramide. Glucosylceramide + H2O <=> D-Glucose + N-Acylsphingosine (R01498, EC 3.2.1.45). Catalysed by glucosylceramidase: 6568168, 6568169; non-lysosomal glucosylceramidase: 6562771.
N-Acylsphingosine <=> Sphingomyelin. Sphingomyelin + H2O <=> N-Acylsphingosine + Choline phosphate (R02541, EC 3.1.4.12). Catalysed by sphingomyelin phosphodiesterase: 6559960; sphingomyelin phosphodiesterase 2: nSMase (116806512); sphingomyelin phosphodiesterase 4: 6564066.
N-Acylsphingosine <=> Ceramide 1-phosphate. Ceramide 1-phosphate + H2O <=> N-Acylsphingosine + Orthophosphate (R06522, EC 3.1.3.4). Catalysed by phospholipid phosphatase: 6556442, 6558042, 6558092, 6558633, 6558945, 6561146, 6561179.
S-(Hydroxymethyl)glutathione <=> S-Formylglutathione. S-(Hydroxymethyl)glutathione + NAD+ <=> S-Formylglutathione + NADH + H+ (R06983, EC 1.1.1.284). Catalysed by S-(hydroxymethyl)glutathione dehydrogenase / alcohol dehydrogenase: Fdh.
S-Formylglutathione <=> Formate. S-Formylglutathione + H2O <=> Formate + Glutathione (R00527, EC 3.1.2.12). Catalysed by S-formylglutathione hydrolase: 6567852.
(GlcNAc)2 (Man)5 (Asn)1 <=> (GlcNAc)3 (Man)5 (Asn)1. UDP-N-acetyl-D-glucosamine + G00012 <=> UDP + G00013 (R05983, EC 2.4.1.101). Catalysed by alpha-1,3-mannosyl-glycoprotein beta-1,2-N-acetylglucosaminyltransferase: 6559332.
Molybdoenzyme molybdenum cofactor <=> Thio-molybdenum cofactor. Molybdoenzyme molybdenum cofactor + L-Cysteine + Reduced acceptor + H+ <=> Thio-molybdenum cofactor + L-Alanine + H2O + Acceptor (R11583, EC 2.8.1.9). Catalysed by molybdenum cofactor sulfurtransferase: mal (6569472).
Dopamine <=> 3,4-Dihydroxyphenylacetaldehyde. Dopamine + H2O + Oxygen <=> 3,4-Dihydroxyphenylacetaldehyde + Ammonia + Hydrogen peroxide (R04300, EC 1.4.3.4). Catalysed by monoamine oxidase: shps.
3-Methoxytyramine <=> 3-Methoxy-4-hydroxyphenylacetaldehyde. 3-Methoxytyramine + H2O + Oxygen <=> 3-Methoxy-4-hydroxyphenylacetaldehyde + Hydrogen peroxide + Ammonia (R04890, EC 1.4.3.4). Catalysed by monoamine oxidase: shps.
3-Methoxy-4-hydroxyphenylacetaldehyde <=> Homovanillate. 3-Methoxy-4-hydroxyphenylacetaldehyde + NAD+ + H2O <=> Homovanillate + NADH + H+ (R04888, EC 1.2.1.5). Catalysed by aldehyde dehydrogenase (NAD(P)+): Aldh-III.
3-Methoxy-4-hydroxyphenylacetaldehyde <=> Homovanillate. 3-Methoxy-4-hydroxyphenylacetaldehyde + NADP+ + H2O <=> Homovanillate + NADPH + H+ (R04889, EC 1.2.1.5). Catalysed by aldehyde dehydrogenase (NAD(P)+): Aldh-III.
5-Oxoproline <=> L-Glutamate. ATP + 5-Oxoproline + 2 H2O <=> ADP + Orthophosphate + L-Glutamate (R00251, EC 3.5.2.9). Catalysed by 5-oxoprolinase (ATP-hydrolysing): 6560433.
Propanoate <=> Propanoyl-CoA. ATP + Propanoate + CoA <=> AMP + Diphosphate + Propanoyl-CoA (R00925, EC 6.2.1.1, 6.2.1.17). Catalysed by acetyl-CoA synthetase: AcCoAS; propionyl-CoA synthetase: 6563444.
D-Tagatose 6-phosphate <=> D-Tagatose 1,6-bisphosphate. D-Tagatose 6-phosphate + ATP <=> D-Tagatose 1,6-bisphosphate + ADP (R03236, EC 2.7.1.11). Catalysed by 6-phosphofructokinase 1: Pfk.
D-Tagatose 6-phosphate <=> D-Tagatose 1,6-bisphosphate. CTP + D-Tagatose 6-phosphate <=> CDP + D-Tagatose 1,6-bisphosphate (R03237, EC 2.7.1.11). Catalysed by 6-phosphofructokinase 1: Pfk.
D-Tagatose 6-phosphate <=> D-Tagatose 1,6-bisphosphate. UTP + D-Tagatose 6-phosphate <=> UDP + D-Tagatose 1,6-bisphosphate (R03238, EC 2.7.1.11). Catalysed by 6-phosphofructokinase 1: Pfk.
D-Tagatose 6-phosphate <=> D-Tagatose 1,6-bisphosphate. ITP + D-Tagatose 6-phosphate <=> IDP + D-Tagatose 1,6-bisphosphate (R03239, EC 2.7.1.11). Catalysed by 6-phosphofructokinase 1: Pfk.
D-myo-Inositol 1,4,5-trisphosphate <=> 1D-myo-Inositol 1,4-bisphosphate. D-myo-Inositol 1,4,5-trisphosphate + H2O <=> 1D-myo-Inositol 1,4-bisphosphate + Orthophosphate (R03394, EC 3.1.3.56). Catalysed by inositol polyphosphate 5-phosphatase INPP5A: 5PtaseI; inositol polyphosphate 5-phosphatase INPP5J/K: 116805651.
1D-myo-Inositol 1,4-bisphosphate <=> myo-Inositol 4-phosphate. 1D-myo-Inositol 1,4-bisphosphate + H2O <=> myo-Inositol 4-phosphate + Orthophosphate (R03393, EC 3.1.3.57). Catalysed by inositol polyphosphate 1-phosphatase: Ipp.
myo-Inositol 4-phosphate <=> myo-Inositol. myo-Inositol 4-phosphate + H2O <=> myo-Inositol + Orthophosphate (R01186, EC 3.1.3.25). Catalysed by myo-inositol-1(or 4)-monophosphatase: 6556427, 6556912, 6557012, 6557038, 6558319, 6571306.
D-myo-Inositol 1,4,5-trisphosphate <=> 1D-myo-Inositol 1,3,4,5-tetrakisphosphate. 1D-myo-Inositol 1,3,4,5-tetrakisphosphate + H2O <=> D-myo-Inositol 1,4,5-trisphosphate + Orthophosphate (R03434, EC 3.1.3.62). Catalysed by multiple inositol-polyphosphate phosphatase / 2,3-bisphosphoglycerate 3-phosphatase: Mipp1, 6566000.
D-myo-Inositol 1,4,5-trisphosphate <=> 1D-myo-Inositol 1,4,5,6-tetrakisphosphate. ATP + D-myo-Inositol 1,4,5-trisphosphate <=> ADP + 1D-myo-Inositol 1,4,5,6-tetrakisphosphate (R05800, EC 2.7.1.151). Catalysed by inositol-polyphosphate multikinase: Ipk2.
1D-myo-Inositol 1,4,5,6-tetrakisphosphate <=> 1D-myo-Inositol 1,3,4,5,6-pentakisphosphate. ATP + 1D-myo-Inositol 1,4,5,6-tetrakisphosphate <=> ADP + 1D-myo-Inositol 1,3,4,5,6-pentakisphosphate (R05801, EC 2.7.1.151). Catalysed by inositol-polyphosphate multikinase: Ipk2.
4-Aminobutyraldehyde <=> 4-Aminobutanoate. 4-Aminobutyraldehyde + NADP+ + H2O <=> 4-Aminobutanoate + NADPH + H+ (R01986, EC 1.2.1.3). Catalysed by aldehyde dehydrogenase (NAD+): 6564138, 6566642, Aldh; aldehyde dehydrogenase family 7 member A1: Aldh7A1.
4-Aminobutyraldehyde <=> 4-Aminobutanoate. 4-Aminobutyraldehyde + NAD+ + H2O <=> 4-Aminobutanoate + NADH + H+ (R02549, EC 1.2.1.3). Catalysed by aldehyde dehydrogenase (NAD+): 6564138, 6566642, Aldh; aldehyde dehydrogenase family 7 member A1: Aldh7A1.
Spermidine <=> Spermine. S-Adenosylmethioninamine + Spermidine <=> 5'-Methylthioadenosine + Spermine (R02869, EC 2.5.1.22). Catalysed by spermine synthase: Sms (6556730).
5-Hydroxy-N-formylkynurenine <=> 5-Hydroxykynurenine. 5-Hydroxy-N-formylkynurenine + H2O <=> 5-Hydroxykynurenine + Formate (R04911, EC 3.5.1.9). Catalysed by arylformamidase: 6566540.
L-Noradrenaline <=> 3,4-Dihydroxymandelaldehyde. L-Noradrenaline + H2O + Oxygen <=> 3,4-Dihydroxymandelaldehyde + Ammonia + Hydrogen peroxide (R02532, EC 1.4.3.4). Catalysed by monoamine oxidase: shps.

The pathway described above: Metabolic pathways - Drosophila grimshawi
KEGG pathway dgr01100
